Fatty acid elongation in Escherichia coli O104:H4 (strain 2009EL-2071)
Subsystem of Path2Models BMID000000142597, a genome-scale metabolic model of Escherichia coli O104:H4 (strain 2009EL-2071). It holds 25 reactions and 10 genes.
The model assigns no subsystems; reactions are grouped by the KEGG pathway of their KEGG reaction, so a group may be only a fragment of its pathway. Arrows are two-way because the pipeline did not curate directions.

- CoA + 3-oxohexanoyl-CoA ⇌ acetyl-CoA(4-) + butanoyl-CoA in the intracellular. butanoyl-CoA:acetyl-CoA C-butanoyltransferase (EC 2.3.1.155, 2.3.1.16, 2.3.1.9), encoded by O3O_20360 or O3O_17850. KEGG R01177.
- CoA + 3-oxooctanoyl-CoA ⇌ acetyl-CoA(4-) + hexanoyl-CoA in the intracellular. Hexanoyl-CoA:acetyl-CoA C-acyltransferase (EC 2.3.1.155, 2.3.1.16, 2.3.1.9), encoded by O3O_17850. KEGG R04747.
- CoA + 3-oxodecanoyl-CoA ⇌ acetyl-CoA(4-) + octanoyl-CoA(4-) in the intracellular. Octanoyl-CoA:acetyl-CoA C-acyltransferase (EC 2.3.1.155, 2.3.1.16, 2.3.1.9), encoded by O3O_17850. KEGG R03778.
- CoA + 3-oxolauroyl-CoA ⇌ acetyl-CoA(4-) + decanoyl-CoA in the intracellular. Decanoyl-CoA:acetyl-CoA C-acyltransferase (EC 2.3.1.155, 2.3.1.16, 2.3.1.9), encoded by O3O_17850. KEGG R04742.
- CoA + 3-oxotetradecanoyl-CoA ⇌ acetyl-CoA(4-) + lauroyl-CoA(4-) in the intracellular. Lauroyl-CoA:acetyl-CoA C-acyltransferase (EC 2.3.1.155, 2.3.1.16, 2.3.1.9), encoded by O3O_17850. KEGG R03858.
- CoA + 3-oxopalmitoyl-CoA(4-) ⇌ acetyl-CoA(4-) + myristoyl-CoA(4-) in the intracellular. myristoyl-CoA:acetylCoA C-myristoyltransferase (EC 2.3.1.155, 2.3.1.16, 2.3.1.9), encoded by O3O_17850. KEGG R03991.
- H(+) + NADPH + trans-tetradec-2-enoyl-CoA ⇌ myristoyl-CoA(4-) + NADP(+) in the intracellular. trans-Tetradec-2-enoyl-CoA reductase (EC 1.3.1.38, 1.3.1.8), encoded by O3O_05025. KEGG R03989.
- H(+) + (E)-hexadec-2-enoyl-CoA + NADPH ⇌ NADP(+) + palmitoyl-CoA in the intracellular. hexadecanoyl-CoA:NADP+ trans-2-oxidoreductase (EC 1.3.1.38, 1.3.1.8), encoded by O3O_05025. KEGG R01278.
- H(+) + NADPH + trans-dodec-2-enoyl-CoA(4-) ⇌ lauroyl-CoA(4-) + NADP(+) in the intracellular. trans-Dodec-2-enoyl-CoA reductase (EC 1.3.1.38, 1.3.1.8), encoded by O3O_05025. KEGG R03856.
- H(+) + trans-dec-2-enoyl-CoA + NADPH ⇌ decanoyl-CoA + NADP(+) in the intracellular. trans-Dec-2-enoyl-CoA reductase (EC 1.3.1.38, 1.3.1.8), encoded by O3O_05025. KEGG R04753.
- H(+) + NADPH + trans-oct-2-enoyl-CoA ⇌ octanoyl-CoA(4-) + NADP(+) in the intracellular. trans-Oct-2-enoyl-CoA reductase (EC 1.3.1.38, 1.3.1.8), encoded by O3O_05025. KEGG R03776.
- H(+) + NADPH + trans-hex-2-enoyl-CoA ⇌ NADP(+) + hexanoyl-CoA in the intracellular. trans-Hex-2-enoyl-CoA reductase (EC 1.3.1.38, 1.3.1.8), encoded by O3O_05025. KEGG R06985.
- H2O + palmitoyl-CoA ⇌ H(+) + palmitate + CoA in the intracellular. Palmitoyl-CoA hydrolase (EC 3.1.2.2, 3.1.2.22), encoded by O3O_11235 or O3O_06070 or O3O_06275 or O3O_14700. KEGG R01274.
- H(+) + NADH(2-) + 3-oxohexanoyl-CoA ⇌ (S)-3-hydroxyhexanoyl-CoA + NAD(+) in the intracellular. (S)-hydroxyhexanoyl-CoA:NAD+ oxidoreductase (EC 1.1.1.211, 1.1.1.35), encoded by O3O_00700 or O3O_17845. KEGG R04748.
- H2O + trans-hex-2-enoyl-CoA ⇌ (S)-3-hydroxyhexanoyl-CoA in the intracellular. (S)-Hydroxyhexanoyl-CoA hydro-lyase (EC 4.2.1.-, 4.2.1.17, 4.2.1.74), encoded by O3O_00700 or O3O_12125 or O3O_17845. KEGG R04749.
- H(+) + NADH(2-) + 3-oxooctanoyl-CoA ⇌ (S)-3-hydroxyoctanoyl-CoA + NAD(+) in the intracellular. (S)-hydroxyoctanoyl-CoA:NAD+ oxidoreductase (EC 1.1.1.211, 1.1.1.35), encoded by O3O_00700 or O3O_17845. KEGG R04745.
- H2O + trans-oct-2-enoyl-CoA ⇌ (S)-3-hydroxyoctanoyl-CoA in the intracellular. (S)-Hydroxyoctanoyl-CoA hydro-lyase (EC 4.2.1.17, 4.2.1.74), encoded by O3O_00700 or O3O_12125 or O3O_17845. KEGG R04746.
- H(+) + NADH(2-) + 3-oxodecanoyl-CoA ⇌ (S)-3-hydroxydecanoyl-CoA + NAD(+) in the intracellular. (S)-hydroxydecanoyl-CoA:NAD+ oxidoreductase (EC 1.1.1.211, 1.1.1.35), encoded by O3O_00700 or O3O_17845. KEGG R04743.
- H2O + trans-dec-2-enoyl-CoA ⇌ (S)-3-hydroxydecanoyl-CoA in the intracellular. (S)-Hydroxydecanoyl-CoA hydro-lyase (EC 4.2.1.17, 4.2.1.74), encoded by O3O_00700 or O3O_12125 or O3O_17845. KEGG R04744.
- H(+) + NADH(2-) + 3-oxolauroyl-CoA ⇌ (S)-3-hydroxylauroyl-CoA + NAD(+) in the intracellular. (S)-3-hydroxydodecanoyl-CoA:NAD+ oxidoreductase (EC 1.1.1.211, 1.1.1.35), encoded by O3O_00700 or O3O_17845. KEGG R04741.
- H2O + trans-dodec-2-enoyl-CoA(4-) ⇌ (S)-3-hydroxylauroyl-CoA in the intracellular. (S)-3-Hydroxydodecanoyl-CoA hydro-lyase (EC 4.2.1.17, 4.2.1.74), encoded by O3O_00700 or O3O_12125 or O3O_17845. KEGG R04170.
- H(+) + NADH(2-) + 3-oxotetradecanoyl-CoA ⇌ (S)-3-hydroxytetradecanoyl-CoA + NAD(+) in the intracellular. (S)-3-Hydroxytetradecanoyl-CoA:NAD+ oxidoreductase (EC 1.1.1.211, 1.1.1.35), encoded by O3O_00700 or O3O_17845. KEGG R04739.
- H2O + trans-tetradec-2-enoyl-CoA ⇌ (S)-3-hydroxytetradecanoyl-CoA in the intracellular. (S)-3-Hydroxytetradecanoyl-CoA hydro-lyase (EC 4.2.1.17, 4.2.1.74), encoded by O3O_00700 or O3O_12125 or O3O_17845. KEGG R04740.
- H(+) + NADH(2-) + 3-oxopalmitoyl-CoA(4-) ⇌ NAD(+) + (S)-3-hydroxypalmitoyl-CoA in the intracellular. (S)-3-Hydroxyhexadecanoyl-CoA:NAD+ oxidoreductase (EC 1.1.1.211, 1.1.1.35), encoded by O3O_00700 or O3O_17845. KEGG R04737.
- H2O + (E)-hexadec-2-enoyl-CoA ⇌ (S)-3-hydroxypalmitoyl-CoA in the intracellular. (S)-3-Hydroxyhexadecanoyl-CoA hydro-lyase (EC 4.2.1.17, 4.2.1.74), encoded by O3O_00700 or O3O_12125 or O3O_17845. KEGG R04738.

Genes: O3O_20360, O3O_17850, O3O_00700, O3O_17845, O3O_12125, O3O_11235, O3O_06070, O3O_06275, O3O_14700, O3O_05025